One subsystem of iAbaylyiv4 (desmondlun/MOST), a genome-scale metabolic model of Acinetobacter baylyi ADP1: 11 reactions and 10 genes.
The model file names no subsystems; reactions are grouped by the subsystem or pathway that their identifiers have in BiGG, VMH, KEGG or MetaCyc, so a group may be only a fragment of its pathway.

1. 2-dehydro-3-deoxyphosphooctonate aldolase
   phosphoenolpyruvate + d-arabinose 5-phosphate + h2o -> phosphate + 3-deoxy-d-manno-octulosonate 8-p  (cytosol)
   Genes: kdsA

2. 3-deoxy-manno-octulosonate-8-phosphatase
   3-deoxy-d-manno-octulosonate 8-p + h2o -> phosphate + 3-deoxy-d-manno-octulosonate  (cytosol)
   Genes: ACIAD_RS06845

3. 3-deoxy-manno-octulosonate cytidylyltransferase
   ctp + 3-deoxy-d-manno-octulosonate -> pyrophosphate + cmp-3-deoxy-d-manno-octulosonate  (cytosol)
   Genes: kdsB

4. 3-deoxy-d-manno-octulosonic acid transferase
   cmp-3-deoxy-d-manno-octulosonate + (kdo)-lipid iv(a) -> cmp + kdo2-lipid iva  (cytosol)
   Genes: ACIAD_RS15740

5. 3-deoxy-d-manno-2-octulosonate transferase
   cmp-3-deoxy-d-manno-octulosonate + lipid iv(a) -> cmp + (kdo)-lipid iv(a)  (cytosol)
   Genes: ACIAD_RS15740

6. tetraacyldisaccharide 4'-kinase
   lipid a disaccharide + atp -> adp + lipid iv(a)  (cytosol)
   Genes: lpxK

7. arabinose-5-phosphate isomerase
   d-arabinose 5-phosphate <-> ribulose-5-phosphate  (cytosol)
   Genes: ACIAD_RS06840

8. acyl-[acyl-carrier-protein]--udp-n-acetylglucosamine o-acyltransferase
   3-hydroxyacyl-acp + udp-n-acetyl-d-glucosamine <-> udp-3-o-(3-hydroxymyristoyl)-n-acetylglucosamine + acyl carrier protein  (cytosol)
   Genes: lpxA

9. udp-3-o-[3-hydroxylauroyl] glucosamine n-acyltransferase
   3-hydroxyacyl-acp + udp-3-o-(3-hydroxymyristoyl)glucosamine <-> acyl carrier protein + udp-2,3-bis(3-hydroxymyristoyl)glucosamine  (cytosol)
   Genes: lpxD

10. udp-2,3-diacylglucosamine hydrolase
   h2o + udp-2,3-bis(3-hydroxymyristoyl)glucosamine -> 2,3-bis(3-hydroxymyristoyl)-beta-d-glucosaminyl 1-phosphate + ump  (cytosol)
   Genes: ACIAD_RS08850

11. udp-3-o-acyl-n-acetylglucosamine deacetylase
   udp-3-o-(3-hydroxymyristoyl)-n-acetylglucosamine + h2o -> udp-3-o-(3-hydroxymyristoyl)glucosamine + acetate  (cytosol)
   Genes: lpxC

Subsystem: superpathway of (Kdo)2-lipid A biosynthesis